TCA cycle VII (acetate-producers) in Phytophthora infestans
Subsystem of 16bestgem Phytophthora infestans, a genome-scale metabolic model of Phytophthora infestans. It holds 4 reactions and 14 genes.

reaction | equation | compartment | EC | gene rule | PMID
CITSYN-RXN: Citrate oxaloacetate-lyase ((pro-3S)-CH2COO- -> acetyl-CoA) | acetyl-CoA + H2O + oxaloacetate => citrate + CoA + H+ | cytosol | - | PITG_02049T0 | -
FUMHYDR-RXN: (S)-Malate hydro-lyase | (S)-malate <=> fumarate + H2O | cytosol | - | (PITG_06604T0) or (PITG_00117T0) or (PITG_19351T0) | -
RXN-14971 | an electron-transfer quinone + succinate <=> an electron-transfer quinol + fumarate | cytosol | - | (PITG_16480T0) or (PITG_18354T0) or (PITG_12905T0) or (PITG_10951T0 and PITG_17237T0) or (PITG_19547T0 and PITG_19550T0) or (PITG_11138T0) | -
ISOCITDEH-RXN: IDH (ambiguous) | D-threo-isocitrate + NADP+ <=> 2-oxoglutarate + CO2 + NADPH | cytosol | - | (PITG_23158T0 and PITG_07056T0) or (PITG_07056T0) or (PITG_23158T0) | -